Ecoli_WT_Glc_fromJson (lasillje/MSC-Thermo): genome-scale metabolic model of an organism or community that the file does not name
File Ecoli_WT_Glc_fromJson.xml in the GitHub repository lasillje/MSC-Thermo.

The model has 1066 reactions, 777 metabolites and 0 genes. Metabolites by compartment: cytosol 627, extracellular space 150.
The model file names no subsystems; reactions are grouped by the subsystem or pathway that their identifiers have in BiGG, VMH, KEGG or MetaCyc, so a group may be only a fragment of its pathway.

Subsystems (reactions, genes):
- Exchange and demand reactions: 148, 0
- Cofactor and Prosthetic Group Biosynthesis: 121, 0
- Alternate Carbon Metabolism: 120, 0
- Transport: 93, 0
- Nucleotide Salvage Pathway: 85, 0
- Transport, extracellular: 62, 0
- Reactions with no subsystem: 55, 0
- Cell Envelope Biosynthesis: 47, 0
- Arginine and proline metabolism: 44, 0
- Oxidative Phosphorylation: 33, 0
- Purine and Pyrimidine Biosynthesis: 23, 0
- Lipopolysaccharide Biosynthesis / Recycling: 20, 0
- Tyrosine, Tryptophan, and Phenylalanine Metabolism: 19, 0
- Glycolysis / Gluconeogenesis: 18, 0
- Membrane Lipid Metabolism: 13, 0
- Threonine and Lysine Metabolism: 13, 0
- Valine, leucine, and isoleucine metabolism: 12, 0
- Citric Acid Cycle: 10, 0
- Pentose phosphate pathway: 10, 0
- Histidine metabolism: 8, 0
- Pyruvate metabolism: 7, 0
- Cysteine Metabolism: 7, 0
- Methionine Metabolism: 7, 0
- Alanine and Aspartate Metabolism: 7, 0
- Folate Metabolism: 7, 0
- Putative Transporters: 7, 0
- Anaplerotic Reactions: 6, 0
- Glutamate metabolism: 5, 0
- Glycerophospholipid metabolism: 5, 0
- Glyoxylate Metabolism: 4, 0
- ATP-driven transport: 4, 0
- Fatty Acid Metabolism: 3, 0
- Glycine, serine, alanine, and threonine metabolism: 3, 0
- Methylglyoxal Metabolism: 3, 0
- Glycine and Serine Metabolism: 3, 0
- ROS Detoxification: 2, 0
- Nitrogen metabolism: 2, 0
- Alternate Carbon: 1, 0
- Methionine and cysteine metabolism: 1, 0
- Purine catabolism: 1, 0
- Glycine, serine and threonine metabolism: 1, 0
- Alternate Carbon and Nitrogen source, Amines and Polyamines Metabolism: 1, 0
- Sulfite metabolism: 1, 0
- Heme synthesis: 1, 0
- Galactose metabolism: 1, 0
- Ubiquinone and other terpenoid-quinone biosynthesis: 1, 0
- Polyprenyl Metabolism: 1, 0
- Propanoate metabolism: 1, 0
- Vitamin B6 metabolism: 1, 0
- Phenylalanine metabolism: 1, 0
- Peptidoglycan Metabolism: 1, 0
- Purine synthesis: 1, 0
- Selenoamino acid metabolism: 1, 0
- Thiamine metabolism: 1, 0
- Starch and sucrose metabolism: 1, 0
- Amino acids and related molecules: 1, 0
- Glyoxylate and dicarboxylate metabolism: 1, 0
- Purine metabolism: 1, 0
- ARG transport: 1, 0
- Secondary transporters: 1, 0
- Energy Metabolism: 1, 0
- Oxidoreduction of electron transfer metabolites: 1, 0
- ORN transport: 1, 0
- Fructose and mannose metabolism: 1, 0
- PEP-dependent transporter: 1, 0
- SUCC transport: 1, 0
- FUM transport: 1, 0

Biomass reaction biomass: 0.05 5-Methyltetrahydrofolate + 5e-05 Acetyl-CoA + 0.488 ala-L + 0.001 AMP C10H12N5O7P + 0.281 arg-L + 0.229 asn-L + 0.229 asp-L + 54.1352 ATP C10H12N5O13P3 + 0.000129 clpnEC + 6e-06 Coenzyme A + 0.126 CTP C9H12N3O14P3 + 0.087 cys-L + 0.0247 DATP C10H12N5O12P3 + 0.0254 DCTP C9H12N3O13P3 + 0.0254 DGTP C10H12N5O13P3 + 0.0247 DTTP C10H13N2O14P3 + 1e-05 Flavin adenine dinucleotide oxidized + 0.25 gln-L + 0.25 glu-L + 0.582 Glycine + 0.154 Glycogen C6H10O5 + 0.203 GTP C10H12N5O14P3 + 53.95 H2O + 0.09 his-L + 0.276 ile-L + 0.428 leu-L + 0.0084 lpsEC + 0.326 lys-L + 0.146 met-L + 0.00215 Nicotinamide adenine dinucleotide + 5e-05 Nicotinamide adenine dinucleotide - reduced + 0.00013 Nicotinamide adenine dinucleotide phosphate + 0.0004 Nicotinamide adenine dinucleotide phosphate - reduced + 0.001935 peEC + 0.0276 peptidoEC + 0.000464 pgEC + 0.176 phe-L + 0.21 pro-L + 5.2e-05 psEC + 0.035 Putrescine + 0.205 ser-L + 0.007 Spermidine + 3e-06 Succinyl-CoA + 0.241 thr-L + 0.054 trp-L + 0.131 tyr-L + 0.003 UDPglucose + 0.136 UTP C9H11N2O15P3 + 0.402 val-L <=> 53.95 ADP C10H12N5O10P2 + 53.952 Phosphate + 0.7302 Diphosphate + Biomass: total + 60.3217 H+